De Novo Triacylglycerol Biosynthesis TG(16:0/18:1(9Z)/20:2(11Z,14Z)) (SMP0065227, PW066237)

Organism: Mus musculus
Category: Metabolite Pathway / Metabolic
Propagated by homology from SMP0032743

Summary:
A triglyceride (TG, triacylglycerol, TAG, or triacylglyceride) is an ester derived from glycerol and three fatty acids. Triglycerides are the main constituents of body fat in humans and other animals, as well as vegetable fat. They are also present in the blood to enable the bidirectional transference of adipose fat and blood glucose from the liver, and are a major component of human skin oils (Wikipedia). De novo biosynthesis of triglycerides is also known as the phosphatidic acid pathway, and it is mainly associated with the liver and adipose tissue. All membrane-localized enzymes are coloured dark green in the image. First, dihydroxyacetone phosphate (or glycerone phosphate) from glycolysis is used by the cytosolic enzyme glycerol-3-phosphate dehydrogenase [NAD(+)] to synthesize sn-glycerol 3-phosphate. Second, the mitochondrial outer membrane enzyme glycerol-3-phosphate acyltransferase esterifies an acyl-group to the sn-1 position of sn-glycerol 3-phosphate to form 1-acyl-sn-glycerol 3-phosphate (lysophosphatidic acid or LPA). The next three steps are localized to the endoplasmic reticulum membrane. The enzyme 1-acyl-sn-glycerol-3-phosphate acyltransferase converts LPA into phosphatidic acid (1,2-diacyl-sn-glycerol 3-phosphate) by esterifying an acyl-group to the sn-2 position of the glycerol backbone. Next, magnesium-dependent phosphatidate phosphatase catalyzes the conversion of phosphatidic acid into diacylglycerol. Last, the enzyme diacylglycerol O-acyltransferase synthesizes triacylglycerol from diacylglycerol and a fatty acyl-CoA.

Steps:
1. NADH + Dihydroxyacetone phosphate + Hydrogen Ion => NAD + Glycerol 3-phosphate; catalysed by Glycerol-3-phosphate dehydrogenase [NAD(+)], cytoplasmic (Gpd1)
2. Palmityl-CoA + Glycerol 3-phosphate => Coenzyme A + LPA(16:0/0:0); catalysed by Glycerol-3-phosphate acyltransferase 1, mitochondrial (Gpam)
3. Transport: LPA(16:0/0:0) [Mitochondrial Outer Membrane] => LPA(16:0/0:0) [Endoplasmic Reticulum Membrane]
4. Oleoyl-CoA + LPA(16:0/0:0) => Coenzyme A + PA(16:0/18:1(9Z)); catalysed by 1-acyl-sn-glycerol-3-phosphate acyltransferase beta (Agpat2)
5. PA(16:0/18:1(9Z)) + Water => DG(16:0/18:1(9Z)/0:0) + Phosphate; catalysed by Phosphatidate phosphatase LPIN1 (Lpin1)
6. DG(16:0/18:1(9Z)/0:0) + Eicosadienoyl-CoA => Coenzyme A + TG(16:0/18:1(9Z)/20:2(11Z,14Z)); catalysed by Diacylglycerol O-acyltransferase 1 (Dgat1)

Linked pathways:
Glycolysis via Dihydroxyacetone phosphate

Proteins:
Diacylglycerol O-acyltransferase 1 (Dgat1, Q9Z2A7); Glycerol-3-phosphate acyltransferase 1, mitochondrial (Gpam, Q61586); Phosphatidate phosphatase LPIN1 (Lpin1, Q91ZP3); 1-acyl-sn-glycerol-3-phosphate acyltransferase beta (Agpat2, Q8K3K7); Glycerol-3-phosphate dehydrogenase [NAD(+)], cytoplasmic (Gpd1, P13707)

Metabolites:
Coenzyme A; DG(16:0/18:1(9Z)/0:0); Dihydroxyacetone phosphate; Eicosadienoyl-CoA; Glycerol 3-phosphate; Hydrogen Ion; LPA(16:0/0:0); NAD; NADH; Oleoyl-CoA; PA(16:0/18:1(9Z)); Palmityl-CoA; Phosphate; TG(16:0/18:1(9Z)/20:2(11Z,14Z)); Water

References:
PMID 8944226, PMID 3027100, PMID 3755721, PMID 3015943, PMID 11792863, PMID 11138012, PMID 16141072